N-glycan degradation in Stenotrophomonas maltophilia AU12 09
Subsystem of AGORA2 Stenotrophomonas maltophilia AU12 09, a genome-scale metabolic model of Stenotrophomonas maltophilia AU12 09, version 2.01. It holds 10 reactions and 14 genes.

1. 1-beta-Aspartyl-N-acetyl-D-glucosaminylamine L-asparaginohydrolase
   N4-(Acetyl-Beta-D-Glucosaminyl)Asparagine + H2O <-> N-acetyl-D-glucosamine + L-asparagine  (cytosol)
   Genes: WP_032954552.1

2. CMP-N-acetylneuraminate:alpha-N-acetylneuraminyl-2,3-beta-D-galactoside alpha-2,8-N-acetylneuraminyltransferase
   CMP-N-acetyl-beta-neuraminate(2-) + alpha-N-acetylneuraminosyl-(2->3)-beta-D-galactosyl-(1->4)-beta-D-glucosylceramide(1-) <-> CMP + GD3 + H+  (cytosol)
   Genes: C405_RS08035

3. CMP-N-acetylneuraminate:alpha-N-acetylneuraminyl-2,3-beta-D-galactoside alpha-2,8-N-acetylneuraminyltransferase
   alpha-N-Acetylneuraminyl-2,3-beta-D-galactosyl-R + CMP-N-acetyl-beta-neuraminate(2-) <-> alpha-N-Acetylneuraminyl-2,8-alpha-N-acetylneuraminyl-2,3-beta-D- galactosyl-R + CMP + H+  (cytosol)
   Genes: C405_RS08035

4. Acylneuraminyl hydrolase
   N-acetylneuraminate + GT1b <-> GQ1 + H2O  (cytosol)
   Genes: C405_RS0120780 or WP_005415018.1 or C405_RS20310

5. Acylneuraminyl hydrolase
   N-acetylneuraminate + D-galactosyl-N-acylsphingosine + H+ <-> N-Acetylneuraminyl-Galactosylceramide + H2O  (cytosol)
   Genes: C405_RS0120780 or WP_005415018.1 or C405_RS20310

6. beta-D-mannoside mannohydrolase
   beta-D-Mannoside + H2O <-> D-Mannose + ROH  (cytosol)
   Genes: C405_RS13185 or WP_005416349.1

7. D-Glucoside glucohydrolase, EC 3.2.1.20, 3.2.1.22
   D-Glucoside + H2O <-> D-glucose + ROH  (cytosol)
   Genes: WP_005416349.1 or C405_RS13185

8. beta-L-galactose-1-phosphate phosphohydrolase
   D-galactopyranose 1-phosphate + H2O <-> L-Galactose + phosphate  (cytosol)
   Genes: WP_005418585.1

9. D-Fuconate hydro-lyase
   D-Fuconate <-> 2-Dehydro-3-deoxy-D-fuconate + H2O  (cytosol)
   Genes: C405_RS16015 or C405_RS07780 or C405_RS18075 or WP_005420759.1

10. UDP-alpha-D-galactose:D-galactosyl-(1->4)-beta-D-glucosyl-R 3-beta-galactosyltransferase
   D-Galactosyl-1,4-beta-D-glucosyl-R + UDP-D-galactose(2-) <-> D-Galactosyl-1,3-beta-D-galactosyl-1,4-beta-D-glucosyl-R + H+ + UDP  (cytosol)
   Genes: C405_RS15880 or WP_005415843.1